Cardiolipin Biosynthesis CL(18:4(6Z,9Z,12Z,15Z)/20:4(5Z,8Z,11Z,14Z)/20:3(11Z,14Z,17Z)/20:2(11Z,14Z)) (SMP0335655)

Organism: Mus musculus
Category: Metabolite Pathway / Metabolic

Summary
Cardiolipin (CL) is an important component of the inner mitochondrial membrane where it constitutes about 20% of the total lipid composition. It is essential for the optimal function of numerous enzymes that are involved in mitochondrial energy metabolism (Wikipedia). Cardiolipin biosynthesis occurs mainly in the mitochondria, but there also exists an alternative synthesis route for CDP-diacylglycerol that takes place in the endoplasmic reticulum. This second route may supplement this pathway. All membrane-localized enzymes are coloured dark green in the image. First, dihydroxyacetone phosphate (or glycerone phosphate) from glycolysis is used by the cytosolic enzyme glycerol-3-phosphate dehydrogenase [NAD(+)] to synthesize sn-glycerol 3-phosphate. Second, the mitochondrial outer membrane enzyme glycerol-3-phosphate acyltransferase esterifies an acyl-group to the sn-1 position of sn-glycerol 3-phosphate to form 1-acyl-sn-glycerol 3-phosphate (lysophosphatidic acid or LPA). Third, the enzyme 1-acyl-sn-glycerol-3-phosphate acyltransferase converts LPA into phosphatidic acid (PA or 1,2-diacyl-sn-glycerol 3-phosphate) by esterifying an acyl-group to the sn-2 position of the glycerol backbone. PA is then transferred to the inner mitochondrial membrane to continue cardiolipin synthesis. Fourth, magnesium-dependent phosphatidate cytidylyltransferase catalyzes the conversion of PA into CDP-diacylglycerol. Fifth, CDP-diacylglycerol--glycerol-3-phosphate 3-phosphatidyltransferase synthesizes phosphatidylglycerophosphate (PGP). Sixth, phosphatidylglycerophosphatase and protein-tyrosine phosphatase dephosphorylates PGP to form phosphatidylglycerol (PG). Last, cardiolipin synthase catalyzes the synthesis of cardiolipin by transferring a phosphatidyl group from a second CDP-diacylglycerol to PG. It requires a divalent metal cation cofactor.

Reactions among these elements
1. Dihydroxyacetone phosphate + NADH => Glycerol 3-phosphate + NAD; catalysed by Glycerol-3-phosphate dehydrogenase [NAD(+)], cytoplasmic (Gpd1)
2. Stearidonoyl-CoA + Glycerol 3-phosphate => Coenzyme A + LysoPA(18:4(6Z,9Z,12Z,15Z)/0:0); catalysed by Glycerol-3-phosphate acyltransferase (Gpam)
3. LysoPA(18:4(6Z,9Z,12Z,15Z)/0:0) + Arachidonyl-CoA => Coenzyme A + PA(18:4(6Z,9Z,12Z,15Z)/20:4(5Z,8Z,11Z,14Z)); catalysed by 1-Acyl-sn-glycerol-3-phosphate acyltransferase epsilon

Proteins
Glycerol-3-phosphate dehydrogenase [NAD(+)], cytoplasmic (Gpd1, P13707); Glycerol-3-phosphate dehydrogenase [NAD(+)], cytoplasmic (Gpd1, Q5DTS5); 1-Acyl-sn-glycerol-3-phosphate acyltransferase epsilon (Agpat5, Q9D1E8); 1-acyl-sn-glycerol-3-phosphate acyltransferase epsilon (Agpat5, Q8CGN6); Phosphatidate cytidylyltransferase 2 (Cds2, Q99L43); Phosphatidate cytidylyltransferase 2 (Cds2, Q6NSU1); CDP-diacylglycerol--glycerol-3-phosphate 3-phosphatidyltransferase, mitochondrial (Pgs1, Q8BHF7); CDP-diacylglycerol--glycerol-3-phosphate 3-phosphatidyltransferase, mitochondrial (Pgs1, Q8R4R7); Phosphatidylglycerophosphatase and protein-tyrosine phosphatase 1 (Ptpmt1, Q66GT5); Phosphatidylglycerophosphatase and protein-tyrosine phosphatase 1 (Ptpmt1, Q9D622); Glycerol-3-phosphate acyltransferase; Cardiolipin synthase

Genes in the diagram
Gpam, Crls1

Metabolites
Arachidonyl-CoA; Coenzyme A; Cytidine monophosphate; Cytidine triphosphate; Dihydroxyacetone phosphate; Glycerol 3-phosphate; Hydrogen Ion; LysoPA(18:4(6Z,9Z,12Z,15Z)/0:0); NAD; NADH; PA(18:4(6Z,9Z,12Z,15Z)/20:4(5Z,8Z,11Z,14Z)); PG(16:0/16:0); Phosphate; Pyrophosphate; Stearidonoyl-CoA; Water

References
PMID 3027100, PMID 3755721, PMID 3015943, PMID 1721057, PMID 16682971, PMID 16141072